One subsystem of simpleRev_recon3 (sysbiolux/ISB705MetabolicNetworkModeling), a genome-scale metabolic model of Homo sapiens: 2652 reactions and 291 genes (part 17 of 21).

2115. Transport of Sphingomyelin (D18:1/16:0), Active Transport, EC 3.6.3.44
   Water [cytosol] + Adenosine Triphosphate [cytosol] + Sm (D18:1/16:0), Sphingomyelin [cytosol] => Proton [cytosol] + Adenosine Diphosphate [cytosol] + Orthophosphate [cytosol] + Sm (D18:1/16:0), Sphingomyelin [extracellular space]
   Genes: ABCB1 or ABCC1
   Note: When situated in a membrane, sphingolipids first of all can diffuse as monomers in four directions. If we do not take into account the motions of the entire molecule that do not result in transport, like the rotation around their longitudinal axis and the wobble (279), sphingolipids can diffuse laterally in the two-dimensional plane of the membrane

2116. Transport of Sphingomyelin (D18:1/16:1), Active Transport, EC 3.6.3.44
   Water [cytosol] + Adenosine Triphosphate [cytosol] + Sm (D18:1/16:1), Sphingomyelin [cytosol] => Proton [cytosol] + Adenosine Diphosphate [cytosol] + Orthophosphate [cytosol] + Sm (D18:1/16:1), Sphingomyelin [extracellular space]
   Genes: ABCB1 or ABCC1
   Note: When situated in a membrane, sphingolipids first of all can diffuse as monomers in four directions. If we do not take into account the motions of the entire molecule that do not result in transport, like the rotation around their longitudinal axis and the wobble (279), sphingolipids can diffuse laterally in the two-dimensional plane of the membrane

2117. Transport of Sphingomyelin (D18:1/17:0), Active, EC 3.6.3.44
   Water [cytosol] + Adenosine Triphosphate [cytosol] + Sm (D18:1/17:0), Sphingomyelin [cytosol] => Proton [cytosol] + Adenosine Diphosphate [cytosol] + Orthophosphate [cytosol] + Sm (D18:1/17:0), Sphingomyelin [extracellular space]
   Genes: ABCB1 or ABCC1
   Note: When situated in a membrane, sphingolipids first of all can diffuse as monomers in four directions. If we do not take into account the motions of the entire molecule that do not result in transport, like the rotation around their longitudinal axis and the wobble (279), sphingolipids can diffuse laterally in the two-dimensional plane of the membrane

2118. Transport of Sphingomyelin (D18:1/18:0), Active, EC 3.6.3.44
   Water [cytosol] + Adenosine Triphosphate [cytosol] + Sm (D18:1/18:0), Sphingomyelin [cytosol] => Proton [cytosol] + Adenosine Diphosphate [cytosol] + Orthophosphate [cytosol] + Sm (D18:1/18:0), Sphingomyelin [extracellular space]
   Genes: ABCB1 or ABCC1
   Note: When situated in a membrane, sphingolipids first of all can diffuse as monomers in four directions. If we do not take into account the motions of the entire molecule that do not result in transport, like the rotation around their longitudinal axis and the wobble (279), sphingolipids can diffuse laterally in the two-dimensional plane of the membrane

2119. Transport of Sphingomyelin (D18:1/18:1), Active, EC 3.6.3.44
   Water [cytosol] + Adenosine Triphosphate [cytosol] + Sm (D18:1/18:1), Sphingomyelin [cytosol] => Proton [cytosol] + Adenosine Diphosphate [cytosol] + Orthophosphate [cytosol] + Sm (D18:1/18:1), Sphingomyelin [extracellular space]
   Genes: ABCB1 or ABCC1
   Note: When situated in a membrane, sphingolipids first of all can diffuse as monomers in four directions. If we do not take into account the motions of the entire molecule that do not result in transport, like the rotation around their longitudinal axis and the wobble (279), sphingolipids can diffuse laterally in the two-dimensional plane of the membrane

2120. Transport of Sphingomyelin (D18:1/20:0), Active, EC 3.6.3.44
   Water [cytosol] + Adenosine Triphosphate [cytosol] + Sm (D18:1/20:0), Sphingomyelin [cytosol] => Proton [cytosol] + Adenosine Diphosphate [cytosol] + Orthophosphate [cytosol] + Sm (D18:1/20:0), Sphingomyelin [extracellular space]
   Genes: ABCB1 or ABCC1
   Note: When situated in a membrane, sphingolipids first of all can diffuse as monomers in four directions. If we do not take into account the motions of the entire molecule that do not result in transport, like the rotation around their longitudinal axis and the wobble (279), sphingolipids can diffuse laterally in the two-dimensional plane of the membrane

2121. Transport of Sphingomyelin (D18:1/20:1), Active, EC 3.6.3.44
   Water [cytosol] + Adenosine Triphosphate [cytosol] + Sm (D18:1/20:1), Sphingomyelin [cytosol] => Proton [cytosol] + Adenosine Diphosphate [cytosol] + Orthophosphate [cytosol] + Sm (D18:1/20:1), Sphingomyelin [extracellular space]
   Genes: ABCB1 or ABCC1
   Note: When situated in a membrane, sphingolipids first of all can diffuse as monomers in four directions. If we do not take into account the motions of the entire molecule that do not result in transport, like the rotation around their longitudinal axis and the wobble (279), sphingolipids can diffuse laterally in the two-dimensional plane of the membrane

2122. Transport of Sphingomyelin (D18:1/21:0), Active, EC 3.6.3.44
   Water [cytosol] + Adenosine Triphosphate [cytosol] + Sm (D18:1/21:0), Sphingomyelin [cytosol] => Proton [cytosol] + Adenosine Diphosphate [cytosol] + Orthophosphate [cytosol] + Sm (D18:1/21:0), Sphingomyelin [extracellular space]
   Genes: ABCB1 or ABCC1
   Note: When situated in a membrane, sphingolipids first of all can diffuse as monomers in four directions. If we do not take into account the motions of the entire molecule that do not result in transport, like the rotation around their longitudinal axis and the wobble (279), sphingolipids can diffuse laterally in the two-dimensional plane of the membrane

2123. Transport of Sphingomyelin (D18:1/22:0), Active Transport, EC 3.6.3.44
   Water [cytosol] + Adenosine Triphosphate [cytosol] + Sm (D18:1/22:0), Sphingomyelin [cytosol] => Proton [cytosol] + Adenosine Diphosphate [cytosol] + Orthophosphate [cytosol] + Sm (D18:1/22:0), Sphingomyelin [extracellular space]
   Genes: ABCB1 or ABCC1
   Note: When situated in a membrane, sphingolipids first of all can diffuse as monomers in four directions. If we do not take into account the motions of the entire molecule that do not result in transport, like the rotation around their longitudinal axis and the wobble (279), sphingolipids can diffuse laterally in the two-dimensional plane of the membrane

2124. Transport of Sphingomyelin (D18:1/22:1), Active, EC 3.6.3.44
   Water [cytosol] + Adenosine Triphosphate [cytosol] + Sm (D18:1/22:1), Sphingomyelin [cytosol] => Proton [cytosol] + Adenosine Diphosphate [cytosol] + Orthophosphate [cytosol] + Sm (D18:1/22:1), Sphingomyelin [extracellular space]
   Genes: ABCB1 or ABCC1
   Note: When situated in a membrane, sphingolipids first of all can diffuse as monomers in four directions. If we do not take into account the motions of the entire molecule that do not result in transport, like the rotation around their longitudinal axis and the wobble (279), sphingolipids can diffuse laterally in the two-dimensional plane of the membrane

2125. Transport of Sphingomyelin (D18:1/23:0), Active, EC 3.6.3.44
   Water [cytosol] + Adenosine Triphosphate [cytosol] + Sm (D18:1/23:0), Sphingomyelin [cytosol] => Proton [cytosol] + Adenosine Diphosphate [cytosol] + Orthophosphate [cytosol] + Sm (D18:1/23:0), Sphingomyelin [extracellular space]
   Genes: ABCB1 or ABCC1
   Note: When situated in a membrane, sphingolipids first of all can diffuse as monomers in four directions. If we do not take into account the motions of the entire molecule that do not result in transport, like the rotation around their longitudinal axis and the wobble (279), sphingolipids can diffuse laterally in the two-dimensional plane of the membrane

2126. Transport of Sphingomyelin (D18:0/24:0), Active Transport, EC 3.6.3.44
   Water [cytosol] + Adenosine Triphosphate [cytosol] + Sm (D18:0/24:0), Sphingomyelin [cytosol] => Proton [cytosol] + Adenosine Diphosphate [cytosol] + Orthophosphate [cytosol] + Sm (D18:0/24:0), Sphingomyelin [extracellular space]
   Genes: ABCB1 or ABCC1
   Note: When situated in a membrane, sphingolipids first of all can diffuse as monomers in four directions. If we do not take into account the motions of the entire molecule that do not result in transport, like the rotation around their longitudinal axis and the wobble (279), sphingolipids can diffuse laterally in the two-dimensional plane of the membrane

2127. Transport of Sphingomyelin (D18:0/25:0), Active Transport, EC 3.6.3.44
   Water [cytosol] + Adenosine Triphosphate [cytosol] + Sm (D18:0/25:0), Sphingomyelin [cytosol] => Proton [cytosol] + Adenosine Diphosphate [cytosol] + Orthophosphate [cytosol] + Sm (D18:0/25:0), Sphingomyelin [extracellular space]
   Genes: ABCB1 or ABCC1
   Note: When situated in a membrane, sphingolipids first of all can diffuse as monomers in four directions. If we do not take into account the motions of the entire molecule that do not result in transport, like the rotation around their longitudinal axis and the wobble (279), sphingolipids can diffuse laterally in the two-dimensional plane of the membrane

2128. Transport of 7Z, 10Z-Hexadecadienoic Acid into Extracellular Space
   Water [cytosol] + Adenosine Triphosphate [cytosol] + 7Z,10Z-Hexadecadienoic Acid [cytosol] => Proton [cytosol] + Adenosine Diphosphate [cytosol] + Orthophosphate [cytosol] + 7Z,10Z-Hexadecadienoic Acid [extracellular space]
   Evidence: PMID 24653705, 9831619, 5555776, 23104810
   Note: ABC transport for very long chain fatty acids

2129. Transport of 7, 10, 13-Hexadecatrienoic Acid into Extracellular Space
   Water [cytosol] + Adenosine Triphosphate [cytosol] + (Z,Z,Z)-7,10,13-Hexadecatrienoic Acid [cytosol] => Proton [cytosol] + Adenosine Diphosphate [cytosol] + Orthophosphate [cytosol] + (Z,Z,Z)-7,10,13-Hexadecatrienoic Acid [extracellular space]
   Evidence: PMID 24653705, 9831619, 5555776, 23104810
   Note: ABC transport for very long chain fatty acids

2130. Transport of Trans-Delta-2-Heptadecanoic Acid, Extracellular
   Water [cytosol] + Adenosine Triphosphate [cytosol] + Trans-Delta-2-Heptadecanoic Acid [cytosol] => Proton [cytosol] + Adenosine Diphosphate [cytosol] + Orthophosphate [cytosol] + Trans-Delta-2-Heptadecanoic Acid [extracellular space]
   Evidence: PMID 24653705, 9831619, 5555776, 23104810
   Note: ABC transport for very long chain fatty acids

2131. Transport of Trans, Cis, Cis-2, 11, 14-Eicosatrienoic Acid
   Water [cytosol] + Adenosine Triphosphate [cytosol] + Trans,Cis,Cis-2,11,14-Eicosatrienoic Acid [cytosol] => Proton [cytosol] + Adenosine Diphosphate [cytosol] + Orthophosphate [cytosol] + Trans,Cis,Cis-2,11,14-Eicosatrienoic Acid [extracellular space]
   Note: ABC transport for very long chain fatty acids

2132. Transport of 5, 8, 11, 14, 17-Eicosapentenoic Acid, Extracellular Space
   Water [cytosol] + Adenosine Triphosphate [cytosol] + 5,8,11,14,17-Eicosapentenoic Acid [cytosol] => Proton [cytosol] + Adenosine Diphosphate [cytosol] + Orthophosphate [cytosol] + 5,8,11,14,17-Eicosapentenoic Acid [extracellular space]
   Evidence: PMID 24653705, 9831619, 5555776, 23104810
   Note: ABC transport for very long chain fatty acids

2133. Transport of Agmatinium into Extracellular Space
   Agmatine [cytosol] <=> Agmatine [extracellular space]
   Genes: SLC22A2
   Evidence: PMID 12538837
   Note: Moreover,  the  experiment  clearly  documents  that  ag-matine transport also works from inside to outside the cell. The  transport  mechanism  was  independent  of  Na+. However, from our point of view, the agmatinetransport  mechanism  in  rat  brain  may  well  correspond  toeither OCT2 or EMT. Thus, protonation of the amino group of agmatine dependsvery  much  on  pH.  For  example,  the  fraction  of  agmatinemolecules with a single positive charge will be 2.6% at pH 7.5and 21% at pH 8.5. If agmatine2was the substrate, thenuptake velocity should decline with increasing pH. However,the op

2134. Transport of Androst-4-Ene-3, 17-Dione, Extracellular
   Water [cytosol] + Adenosine Triphosphate [cytosol] + Androst-4-Ene-3,17-Dione [cytosol] => Proton [cytosol] + Adenosine Diphosphate [cytosol] + Orthophosphate [cytosol] + Androst-4-Ene-3,17-Dione [extracellular space]
   Genes: ABCB1
   Evidence: PMID 15290871
   Note: Our studies indicate that several sex-steroid hormones are substrates for P-gp-mediated transport and are also able to induce P-gp expression at both the protein and mRNA level in vitro. Stimulation of P-gp ATPase catalytic activity by steroid hormones was also observed, suggesting physical interactions and identifying a need for further investigations to understand the in vivo effects of endogenous and synthetic steroid hormones on the expression and function of P-gp.

2135. Transport of 16Alpha-Hydroxydehydroepiandrosterone, Extracellular
   Water [cytosol] + Adenosine Triphosphate [cytosol] + 16Alpha-Hydroxydehydroepiandrosterone [cytosol] => Proton [cytosol] + Adenosine Diphosphate [cytosol] + Orthophosphate [cytosol] + 16Alpha-Hydroxydehydroepiandrosterone [extracellular space]
   Genes: ABCB1
   Evidence: PMID 15290871
   Note: Our studies indicate that several sex-steroid hormones are substrates for P-gp-mediated transport and are also able to induce P-gp expression at both the protein and mRNA level in vitro. Stimulation of P-gp ATPase catalytic activity by steroid hormones was also observed, suggesting physical interactions and identifying a need for further investigations to understand the in vivo effects of endogenous and synthetic steroid hormones on the expression and function of P-gp.

2136. Transport of 5Alpha-Androstane-3, 17-Dione, Extracellular
   Water [cytosol] + Adenosine Triphosphate [cytosol] + 5Alpha-Androstane-3,17-Dione [cytosol] => Proton [cytosol] + Adenosine Diphosphate [cytosol] + Orthophosphate [cytosol] + 5Alpha-Androstane-3,17-Dione [extracellular space]
   Genes: ABCB1
   Evidence: PMID 15290871
   Note: Our studies indicate that several sex-steroid hormones are substrates for P-gp-mediated transport and are also able to induce P-gp expression at both the protein and mRNA level in vitro. Stimulation of P-gp ATPase catalytic activity by steroid hormones was also observed, suggesting physical interactions and identifying a need for further investigations to understand the in vivo effects of endogenous and synthetic steroid hormones on the expression and function of P-gp.

2137. Transport of 5Alpha-Androstane-3Alpha, 17Beta-Diol, Extracellular
   Water [cytosol] + Adenosine Triphosphate [cytosol] + 5Alpha-Androstane-3Alpha,17Beta-Diol [cytosol] => Proton [cytosol] + Adenosine Diphosphate [cytosol] + Orthophosphate [cytosol] + 5Alpha-Androstane-3Alpha,17Beta-Diol [extracellular space]
   Genes: ABCB1
   Evidence: PMID 15290871
   Note: Our studies indicate that several sex-steroid hormones are substrates for P-gp-mediated transport and are also able to induce P-gp expression at both the protein and mRNA level in vitro. Stimulation of P-gp ATPase catalytic activity by steroid hormones was also observed, suggesting physical interactions and identifying a need for further investigations to understand the in vivo effects of endogenous and synthetic steroid hormones on the expression and function of P-gp.

2138. Transport of 2-Hydroxyestradiol-17Beta, Extracellular
   Water [cytosol] + Adenosine Triphosphate [cytosol] + 2-Hydroxyestradiol [cytosol] => Proton [cytosol] + Adenosine Diphosphate [cytosol] + Orthophosphate [cytosol] + 2-Hydroxyestradiol [extracellular space]
   Genes: ABCB1
   Evidence: PMID 15290871
   Note: Our studies indicate that several sex-steroid hormones are substrates for P-gp-mediated transport and are also able to induce P-gp expression at both the protein and mRNA level in vitro. Stimulation of P-gp ATPase catalytic activity by steroid hormones was also observed, suggesting physical interactions and identifying a need for further investigations to understand the in vivo effects of endogenous and synthetic steroid hormones on the expression and function of P-gp.

2139. Transport of 2-Methoxyestrone, Extracellular
   Water [cytosol] + Adenosine Triphosphate [cytosol] + 2-Methoxyestrone [cytosol] => Proton [cytosol] + Adenosine Diphosphate [cytosol] + Orthophosphate [cytosol] + 2-Methoxyestrone [extracellular space]
   Genes: ABCB1
   Evidence: PMID 15290871
   Note: Our studies indicate that several sex-steroid hormones are substrates for P-gp-mediated transport and are also able to induce P-gp expression at both the protein and mRNA level in vitro. Stimulation of P-gp ATPase catalytic activity by steroid hormones was also observed, suggesting physical interactions and identifying a need for further investigations to understand the in vivo effects of endogenous and synthetic steroid hormones on the expression and function of P-gp.

2140. Transport of 2-Methoxyestradiol-17Beta, Extracellular
   Water [cytosol] + Adenosine Triphosphate [cytosol] + 2-Methoxyestradiol-17Beta [cytosol] => Proton [cytosol] + Adenosine Diphosphate [cytosol] + Orthophosphate [cytosol] + 2-Methoxyestradiol-17Beta [extracellular space]
   Genes: ABCB1
   Evidence: PMID 15290871
   Note: Our studies indicate that several sex-steroid hormones are substrates for P-gp-mediated transport and are also able to induce P-gp expression at both the protein and mRNA level in vitro. Stimulation of P-gp ATPase catalytic activity by steroid hormones was also observed, suggesting physical interactions and identifying a need for further investigations to understand the in vivo effects of endogenous and synthetic steroid hormones on the expression and function of P-gp.

2141. Transport of 21-Hydroxyallopregnanolone, Extracellular
   Water [cytosol] + Adenosine Triphosphate [cytosol] + 21-Hydroxyallopregnanolone [cytosol] => Proton [cytosol] + Adenosine Diphosphate [cytosol] + Orthophosphate [cytosol] + 21-Hydroxyallopregnanolone [extracellular space]
   Genes: ABCB1
   Evidence: PMID 15290871
   Note: Our studies indicate that several sex-steroid hormones are substrates for P-gp-mediated transport and are also able to induce P-gp expression at both the protein and mRNA level in vitro. Stimulation of P-gp ATPase catalytic activity by steroid hormones was also observed, suggesting physical interactions and identifying a need for further investigations to understand the in vivo effects of endogenous and synthetic steroid hormones on the expression and function of P-gp.

2142. Transport of 11-Deoxycortisol, Extracellular
   11-Deoxycortisol [cytosol] + Water [cytosol] + Adenosine Triphosphate [cytosol] => Proton [cytosol] + Adenosine Diphosphate [cytosol] + Orthophosphate [cytosol] + 11-Deoxycortisol [extracellular space]
   Genes: ABCB1
   Evidence: PMID 15290871
   Note: Our studies indicate that several sex-steroid hormones are substrates for P-gp-mediated transport and are also able to induce P-gp expression at both the protein and mRNA level in vitro. Stimulation of P-gp ATPase catalytic activity by steroid hormones was also observed, suggesting physical interactions and identifying a need for further investigations to understand the in vivo effects of endogenous and synthetic steroid hormones on the expression and function of P-gp.

2143. Transport of 11-Deoxycorticosterone, Extracellular
   11-Deoxycorticosterone [cytosol] + Water [cytosol] + Adenosine Triphosphate [cytosol] => Proton [cytosol] + Adenosine Diphosphate [cytosol] + Orthophosphate [cytosol] + 11-Deoxycorticosterone [extracellular space]
   Genes: ABCB1
   Evidence: PMID 15290871
   Note: Our studies indicate that several sex-steroid hormones are substrates for P-gp-mediated transport and are also able to induce P-gp expression at both the protein and mRNA level in vitro. Stimulation of P-gp ATPase catalytic activity by steroid hormones was also observed, suggesting physical interactions and identifying a need for further investigations to understand the in vivo effects of endogenous and synthetic steroid hormones on the expression and function of P-gp.

2144. Transport of Pregnenolone, Extracellular
   Water [cytosol] + Adenosine Triphosphate [cytosol] + Pregnenolone [cytosol] => Proton [cytosol] + Adenosine Diphosphate [cytosol] + Orthophosphate [cytosol] + Pregnenolone [extracellular space]
   Genes: ABCB1
   Evidence: PMID 15290871
   Note: Our studies indicate that several sex-steroid hormones are substrates for P-gp-mediated transport and are also able to induce P-gp expression at both the protein and mRNA level in vitro. Stimulation of P-gp ATPase catalytic activity by steroid hormones was also observed, suggesting physical interactions and identifying a need for further investigations to understand the in vivo effects of endogenous and synthetic steroid hormones on the expression and function of P-gp.

2145. Transport of Allopregnanolone, Extracellular
   Water [cytosol] + Adenosine Triphosphate [cytosol] + Allopregnanolone [cytosol] => Proton [cytosol] + Adenosine Diphosphate [cytosol] + Orthophosphate [cytosol] + Allopregnanolone [extracellular space]
   Genes: ABCB1
   Evidence: PMID 15290871
   Note: Our studies indicate that several sex-steroid hormones are substrates for P-gp-mediated transport and are also able to induce P-gp expression at both the protein and mRNA level in vitro. Stimulation of P-gp ATPase catalytic activity by steroid hormones was also observed, suggesting physical interactions and identifying a need for further investigations to understand the in vivo effects of endogenous and synthetic steroid hormones on the expression and function of P-gp.

2146. Transport of 17Alpha-Hydroxyprogesterone, Extracellular
   Water [cytosol] + Adenosine Triphosphate [cytosol] + 17Alpha-Hydroxyprogesterone [cytosol] => Proton [cytosol] + Adenosine Diphosphate [cytosol] + Orthophosphate [cytosol] + 17Alpha-Hydroxyprogesterone [extracellular space]
   Genes: ABCB1
   Evidence: PMID 15290871
   Note: Our studies indicate that several sex-steroid hormones are substrates for P-gp-mediated transport and are also able to induce P-gp expression at both the protein and mRNA level in vitro. Stimulation of P-gp ATPase catalytic activity by steroid hormones was also observed, suggesting physical interactions and identifying a need for further investigations to understand the in vivo effects of endogenous and synthetic steroid hormones on the expression and function of P-gp.

2147. Transport of 17Alpha-Hydroxypregnenolone, Extracellular
   Water [cytosol] + Adenosine Triphosphate [cytosol] + 17Alpha-Hydroxypregnenolone [cytosol] => Proton [cytosol] + Adenosine Diphosphate [cytosol] + Orthophosphate [cytosol] + 17Alpha-Hydroxypregnenolone [extracellular space]
   Genes: ABCB1
   Evidence: PMID 15290871
   Note: Our studies indicate that several sex-steroid hormones are substrates for P-gp-mediated transport and are also able to induce P-gp expression at both the protein and mRNA level in vitro. Stimulation of P-gp ATPase catalytic activity by steroid hormones was also observed, suggesting physical interactions and identifying a need for further investigations to understand the in vivo effects of endogenous and synthetic steroid hormones on the expression and function of P-gp.

2148. Transport of 5Alpha-Pregnane-3, 20-Dione, Extracellular
   Water [cytosol] + Adenosine Triphosphate [cytosol] + 5Alpha-Pregnane-3,20-Dione [cytosol] => Proton [cytosol] + Adenosine Diphosphate [cytosol] + Orthophosphate [cytosol] + 5Alpha-Pregnane-3,20-Dione [extracellular space]
   Genes: ABCB1
   Evidence: PMID 15290871
   Note: Our studies indicate that several sex-steroid hormones are substrates for P-gp-mediated transport and are also able to induce P-gp expression at both the protein and mRNA level in vitro. Stimulation of P-gp ATPase catalytic activity by steroid hormones was also observed, suggesting physical interactions and identifying a need for further investigations to understand the in vivo effects of endogenous and synthetic steroid hormones on the expression and function of P-gp.

2149. Transport of Pregnenolone Sulfate, Extracellular
   Water [cytosol] + Adenosine Triphosphate [cytosol] + Pregnenolone Sulfate [cytosol] => Proton [cytosol] + Adenosine Diphosphate [cytosol] + Orthophosphate [cytosol] + Pregnenolone Sulfate [extracellular space]
   Genes: ABCB1
   Evidence: PMID 15290871
   Note: Our studies indicate that several sex-steroid hormones are substrates for P-gp-mediated transport and are also able to induce P-gp expression at both the protein and mRNA level in vitro. Stimulation of P-gp ATPase catalytic activity by steroid hormones was also observed, suggesting physical interactions and identifying a need for further investigations to understand the in vivo effects of endogenous and synthetic steroid hormones on the expression and function of P-gp.

2150. Transport of 17Alpha-Hydroxypregnenolone Sulfate, Extracellular
   Water [cytosol] + Adenosine Triphosphate [cytosol] + 17Alpha-Hydroxypregnenolone Sulfate [cytosol] => Proton [cytosol] + Adenosine Diphosphate [cytosol] + Orthophosphate [cytosol] + 17Alpha-Hydroxypregnenolone Sulfate [extracellular space]
   Genes: ABCB1
   Evidence: PMID 15290871
   Note: Our studies indicate that several sex-steroid hormones are substrates for P-gp-mediated transport and are also able to induce P-gp expression at both the protein and mRNA level in vitro. Stimulation of P-gp ATPase catalytic activity by steroid hormones was also observed, suggesting physical interactions and identifying a need for further investigations to understand the in vivo effects of endogenous and synthetic steroid hormones on the expression and function of P-gp.

2151. Transport (ATP-Dependent) into Extracellular Space, EC 3.6.3.44
   Water [cytosol] + Adenosine Triphosphate [cytosol] + 4-Hydroxy-2-Nonenal [cytosol] => Proton [cytosol] + Adenosine Diphosphate [cytosol] + Orthophosphate [cytosol] + 4-Hydroxy-2-Nonenal [extracellular space]
   Genes: ABCC1
   Evidence: PMID 17121932

2152. Transport by Glut-5 Transporter into Extracellular Space
   D-Glucarate [cytosol] => D-Glucarate [extracellular space]
   Genes: SLC2A5
   Evidence: PMID 23084044
   Note: Radiolabeled Glucarate ([(99m)Tc]GLA) uptake is related to GLUT-5 transporter expression and transport.

2153. 2-Hydroxyphenylacetate Proton Symport, Cytosol, EC 3.6.3.44
   Proton [cytosol] + 2-Hydroxyphenylacetate [cytosol] => Proton [extracellular space] + 2-Hydroxyphenylacetate [extracellular space]
   Genes: SLC16A1
   Evidence: PMID 15686408
   Note: Proton symport by monocarboxylic acid transporter (MCT1). Also known as SLC16A1. (Entrez Gene ID: 6566)

2154. N (8)-Acetylspermidinium Transport, Cytosol
   N(8)-Acetylspermidine [cytosol] <=> N(8)-Acetylspermidine [extracellular space]
   Genes: SLC22A1
   Evidence: PMID 23851697
   Note: OCT1 also known as SLC22A1. Polymaine transporter are not well understood however it is believed that OCT1 is the transporter of spermidine.

2155. Facilitated Diffusion Through Uniport Oct2 into Extracellular Space
   N-Methylsalsolinol [cytosol] <=> N-Methylsalsolinol [extracellular space]
   Genes: SLC22A2
   Evidence: PMID 17460754
   Note: evidence for uptake in kidney and neuroblastoma cells by the OCT2 transporter (encoded by solute carrier (SLC) 22A2 gene)

2156. Transport by Pmat Transporter into Extracellular Space, EC 3.6.3.44
   Proton [cytosol] + N-Methylsalsolinol [cytosol] <=> Proton [extracellular space] + N-Methylsalsolinol [extracellular space]
   Genes: SLC29A4
   Evidence: PMID 26376205
   Note: evidence for uptake in vitro in kidney cells, probably through the PMAT transporter using proton gradient

2157. Facilitated Diffusion Through Uniport Oct2 into Extracellular Space, EC 3.6.3.44
   (-)-Salsolinol [cytosol] <=> (-)-Salsolinol [extracellular space]
   Genes: SLC22A2
   Evidence: PMID 17460754
   Note: evidence for uptake in kidney and neuroblastoma cells by the OCT2 transporter (encoded by solute carrier (SLC) 22A2 gene)

2158. Transport by Monocarboxylate Transporter-2 into Extracellular Space
   Proton [extracellular space] + 2-Oxobutanoate [extracellular space] <=> Proton [cytosol] + 2-Oxobutanoate [cytosol]
   Genes: SLC16A7
   Evidence: PMID 9786900
   Note: Proton-coupled monocarboxylate transporter. Catalyzes the rapid transport across the plasma membrane of many monocarboxylates such as lactate, pyruvate, branched-chain oxo acids derived from leucine, valine and isoleucine, and the ketone bodies acetoacetate, beta-hydroxybutyrate and acetate.

2159. Transport by ABCg2 into Extracellular Space, EC 3.6.3.44
   Water [cytosol] + Adenosine Triphosphate [cytosol] + Protoporphyrin [cytosol] => Proton [cytosol] + Adenosine Diphosphate [cytosol] + Orthophosphate [cytosol] + Protoporphyrin [extracellular space]
   Genes: ABCG2
   Evidence: PMID 20705604
   Note: ABCG2 strongly interacts with heme, hemin, PPIX, ZnPPIX, CoPPIX, and much less efficiently with pheophorbide a, but not with vitamin B12."

2160. Tyraminium Proton Symport, Cytosol, EC 3.6.3.44
   Proton [cytosol] + Tyramine [cytosol] <=> Proton [extracellular space] + Tyramine [extracellular space]
   Genes: SLC29A4
   Evidence: PMID 16099839
   Note: Also known as PMAT.

2161. Tyraminium Transport, Cytosol, EC 3.6.3.44
   Tyramine [cytosol] <=> Tyramine [extracellular space]
   Genes: SLC22A1 or SLC22A2 or SLC22A3
   Evidence: PMID 16722235
   Note: OCT1 and OCT2 expressed in  liver and kidney, respectively. OCT3 broader distribution. Also known as SLC22A1-3.

2162. Tryptaminium Transport, Cytosol
   Proton [cytosol] + Tryptamine [cytosol] <=> Proton [extracellular space] + Tryptamine [extracellular space]
   Genes: SLC29A4
   Evidence: PMID 16099839, 22396231
   Note: Also known as PMAT.

2163. Transport (ATP-Dependent) into Extracellular Space, EC 3.6.3.44
   Water [cytosol] + Adenosine Triphosphate [cytosol] + 18R-Hydroxy-5Z,8Z,11Z,14Z,16E-Eicosapentaenoic Acid [cytosol] => Proton [cytosol] + Adenosine Diphosphate [cytosol] + Orthophosphate [cytosol] + 18R-Hydroxy-5Z,8Z,11Z,14Z,16E-Eicosapentaenoic Acid [extracellular space]
   Genes: ABCC4 or ABCC1
   Evidence: PMID 18353444, 23945567

2164. Transport (ATP-Dependent) into Extracellular Space
   Water [cytosol] + Adenosine Triphosphate [cytosol] + (+-)-5-Hydroxy-6E,8Z,11Z,14Z,17Z-Eicosapentaenoic Acid [cytosol] => Proton [cytosol] + Adenosine Diphosphate [cytosol] + Orthophosphate [cytosol] + (+-)-5-Hydroxy-6E,8Z,11Z,14Z,17Z-Eicosapentaenoic Acid [extracellular space]
   Genes: ABCC4 or ABCC1
   Evidence: PMID 18353444, 23945567

2165. Transport (ATP-Dependent) into Extracellular Space, EC 3.6.3.44
   Water [cytosol] + Adenosine Triphosphate [cytosol] + 5,15-Dihydroxyeicosatetraenoic Acid [cytosol] => Proton [cytosol] + Adenosine Diphosphate [cytosol] + Orthophosphate [cytosol] + 5,15-Dihydroxyeicosatetraenoic Acid [extracellular space]
   Genes: ABCC4 or ABCC1
   Evidence: PMID 18353444, 23945567

2166. Transport (ATP-Dependent) into Extracellular Space
   Water [cytosol] + Adenosine Triphosphate [cytosol] + 15-Deoxy-Prostaglandin J2 [cytosol] => Proton [cytosol] + Adenosine Diphosphate [cytosol] + Orthophosphate [cytosol] + 15-Deoxy-Prostaglandin J2 [extracellular space]
   Genes: ABCC4 or ABCC1
   Evidence: PMID 12835412, 18353444

2167. Transport (ATP-Dependent) into Extracellular Space, EC 3.6.3.44
   Water [cytosol] + Adenosine Triphosphate [cytosol] + 11-Dehydrothromboxane B2 [cytosol] => Proton [cytosol] + Adenosine Diphosphate [cytosol] + Orthophosphate [cytosol] + 11-Dehydrothromboxane B2 [extracellular space]
   Genes: ABCC4 or ABCC1
   Evidence: PMID 12835412, 18353444

2168. Transport by Ent1/Ent2 into Extracellular Space
   Quinonoid Dihydrobiopterin [extracellular space] <=> Quinonoid Dihydrobiopterin [cytosol]
   Genes: SLC29A2 or SLC29A1
   Evidence: PMID 20956085
   Note: The molecular basis of BH(2), and BH(4) across the plasma membrane is ENT2. hENT1 could also transport the pterins but less efficiently.  PMID: 20956085"

2169. Export Mediated by ATP Binding Cassette (ABC) Transporters, EC 3.6.3.44
   Water [cytosol] + Adenosine Triphosphate [cytosol] + Sphingosine 1-Phosphate [cytosol] => Proton [cytosol] + Adenosine Diphosphate [cytosol] + Orthophosphate [cytosol] + Sphingosine 1-Phosphate [extracellular space]
   Genes: ABCC1 or ABCA1
   Note: evidenced in mast cells (ABCC1), astrocytes (ABCA1), endothelial cells (ABCA1 & ABCC1) but not in erythrocytes

2170. Facilitated Diffusion Through Uniport Octs Transporters into Extracellular Space
   Trimethylenediaminium [cytosol] <=> Trimethylenediaminium [extracellular space]
   Genes: SLC22A1 or SLC22A2 or SLC22A3
   Evidence: PMID 23458604, 21128598
   Note: inferred from putrescine (whose strucutre is close to 1,3-diaminopropane) and polyamins transport : carrier-mediated transport for polyamins

2171. (3, 4-Dihydroxyphenyl)Acetate (Dopac) Transport, Cytosol
   (3,4-Dihydroxyphenyl)Acetate [cytosol] <=> (3,4-Dihydroxyphenyl)Acetate [extracellular space]
   Genes: SLC22A8 or SLC22A6
   Evidence: PMID 14737013
   Note: Greater uptake with OAT3 compared to OAT1. Also knnown as OAT3 (SLC22A8) and OAT1 (SLC22A6).

2172. 3, 4-Dihydroxymandelate Transport, Cytosol
   3,4-Dihydroxymandelate [cytosol] <=> 3,4-Dihydroxymandelate [extracellular space]
   Genes: SLC22A8 or SLC22A6
   Evidence: PMID 14737013
   Note: Greater uptake with OAT3 compared to OAT1. Also knnown as OAT3 (SLC22A8) and OAT1 (SLC22A6).

2173. 5-Methoxytryptophol Transport, Cytosol
   5-Methoxytryptophol [cytosol] => 5-Methoxytryptophol [extracellular space]
   Genes: SLC22A8 or SLC22A6
   Evidence: PMID 14737013
   Note: Greater uptake with OAT1 compared to OAT3. Also knnown as OAT3 (SLC22A8) and OAT1 (SLC22A6). Secretion of CE620 5also occur.

2174. Transport As Vitamin D
   Calcitriol [extracellular space] => Calcitriol [cytosol]
   Genes: SCARB1 or CD36 or NPC1L1
   Note: As per 25HVITD2tin, simple diffusion of the free form of c. through the membrane. Uptake through LDL receptor. In addition, SR-BI (SCARB1, GeneID: 949), FAT (CD36, GeneID: 948) and NPC1L1 (NPC1L1, GeneID: 29881) are involved in the intestinal uptake of vitamin D (Reboul et al., 2011).

2175. Transport of Isobutyrylglycine into Extracellular Space
   Isobutyrylglycine [cytosol] => Isobutyrylglycine [extracellular space]
   Evidence: PMID 20836999
   Note: Following accumulation of acylcarnitines C5DC and C4, of 3-hydroxyglutaric acid and isobutyrylglycine in body fluids, sequence analysis in the GCDH gene revealed homozygosity for a missense mutation in exon 6, c.482G>A, p.Arg161Gln, which had been reported in GA1 before. No evidence found for such reaction, but detected in urine (HMDB00730).

2176. Transport of N-Acetyl-L-Cysteine into Extracellular Space
   N-Acetyl-L-Cysteine [cytosol] => N-Acetyl-L-Cysteine [extracellular space]
   Note: NAC (N-acetyl-L-cysteine), however, is a membrane-permeable cysteine precursor that does not require active transport and delivers cysteine to the cell in a unique way (Fig. 1) (Sen 1997). After free NAC enters a cell, it is rapidly hydrolyzed to release cysteine, a precursor of GSH. GSH is synthesized by the coactions of c-glutamylcysteine synthetase and GSH synthetase. The synthesis of GSH is limited by the availability of substrates

2177. Transport of 4-Hydroxybenzoate, Extracellular Space
   4-Hydroxybenzoate [cytosol] => 4-Hydroxybenzoate [extracellular space]
   Note: No evidence found for such reaction, so diffusion assumed.

2178. Transport of Succinic Semialdehyde, Extracellular Space
   Succinic Semialdehyde [cytosol] <=> Succinic Semialdehyde [extracellular space]
   Note: No evidence found for such reaction, so diffusion assumed.

2179. Transport of 15(R)-HEPE, Extracellular Space, Active Transport, EC 3.1.2.2
   Water [cytosol] + Adenosine Triphosphate [cytosol] + 15R-Hydroxy-5Z,8Z,11Z,13E,17Z-Eicosapentaenoic Acid [cytosol] => Proton [cytosol] + Adenosine Diphosphate [cytosol] + Orthophosphate [cytosol] + 15R-Hydroxy-5Z,8Z,11Z,13E,17Z-Eicosapentaenoic Acid [extracellular space]
   Evidence: PMID 24653705, 9831619, 5555776, 23104810
   Note: Energy required for efflux of long chain fatty acids. We surmised that E. coli already possesses the ability to secrete FFA via native drug efflux pumps or other transport machinery and sought to identify the genes responsible in this study such that they could be overexpressed to allow improved production of FFA.

2180. Transport of Succinic Semialdehyde, Extracellular Space
   Ecgoninium Methyl Ester [cytosol] => Ecgoninium Methyl Ester [extracellular space]
   Note: No evidence found for such reaction, so diffusion assumed.

2181. Transport of 12 Hydroxy Arachidonic Acid, Extracellular Space, Active Transport
   Water [cytosol] + Adenosine Triphosphate [cytosol] + 12 Hydroxy Arachidonic Acid [cytosol] => Proton [cytosol] + Adenosine Diphosphate [cytosol] + Orthophosphate [cytosol] + 12 Hydroxy Arachidonic Acid [extracellular space]
   Evidence: PMID 9831619, 5555776, 23104810
   Note: Energy required for efflux of long chain fatty acids. We surmised that E. coli already possesses the ability to secrete FFA via native drug efflux pumps or other transport machinery and sought to identify the genes responsible in this study such that they could be overexpressed to allow improved production of FFA.

2182. Transport of 18 Hydroxy Arachidonic Acid, Extracellular Space, Active Transport
   Water [cytosol] + Adenosine Triphosphate [cytosol] + 18 Hydroxy Arachidonic Acid [cytosol] => Proton [cytosol] + Adenosine Diphosphate [cytosol] + Orthophosphate [cytosol] + 18 Hydroxy Arachidonic Acid [extracellular space]
   Evidence: PMID 9831619, 5555776, 23104810
   Note: Energy required for efflux of long chain fatty acids. We surmised that E. coli already possesses the ability to secrete FFA via native drug efflux pumps or other transport machinery and sought to identify the genes responsible in this study such that they could be overexpressed to allow improved production of FFA.

Subsystem: Transport, extracellular